A KEGG organism pathway
Organism: Streptomyces sp. TN58 (Prokaryotes > Bacteria > Actinomycetota > Streptomyces)
Derived from the reference map by orthology, which does not show that the pathway is active here.

## Reaction sequence 1 (genes listed for only part of it)
(1) L-Lysine => 5-Aminopentanamide. L-Lysine + Oxygen <=> 5-Aminopentanamide + CO2 + H2O (R00449, EC 1.13.12.2). Catalysed by lysine 2-monooxygenase: BSL84_05880.
(2) 5-Aminopentanamide => 5-Aminopentanoate. 5-Aminopentanamide + H2O <=> 5-Aminopentanoate + Ammonia (R02273, EC 3.5.1.30). Catalysed by 5-aminopentanamidase: BSL84_05885.
(3) 5-Aminopentanoate <=> 5-Oxopentanoate. 5-Aminopentanoate + 2-Oxoglutarate <=> 5-Oxopentanoate + L-Glutamate (R02274, EC 2.6.1.48). Catalysed by 4-aminobutyrate aminotransferase / (S)-3-amino-2-methylpropionate transaminase / 5-aminovalerate transaminase: BSL84_24330.
(4) 5-Oxopentanoate <=> Glutarate. 5-Oxopentanoate + NAD+ + H2O <=> Glutarate + NADH + H+ (R02401, EC 1.2.1.20). Catalysed by succinate-semialdehyde dehydrogenase / glutarate-semialdehyde dehydrogenase: gabD2 (BSL84_20320), BSL84_20870.
(5) Glutarate + 2-Oxoglutarate => (S)-2-Hydroxyglutarate + Succinate. Reaction R12216. No gene is listed for this step.
(6) (S)-2-Hydroxyglutarate => 2-Oxoglutarate. (S)-2-Hydroxyglutarate + Quinone <=> 2-Oxoglutarate + Hydroquinone (R12217, EC 1.1.5.13). Catalysed by (S)-2-hydroxyglutarate dehydrogenase: BSL84_18825.
(7) From the product of step 4: Glutarate => Glutaryl-CoA. Reaction R13035. No gene is listed for this step.
(8) Glutaryl-CoA => Crotonoyl-CoA. Glutaryl-CoA + Electron-transferring flavoprotein <=> Crotonoyl-CoA + Reduced electron-transferring flavoprotein + CO2 (R02488, EC 1.3.8.6). Catalysed by glutaryl-CoA dehydrogenase: BSL84_07520.
(9) Crotonoyl-CoA => (S)-3-Hydroxybutanoyl-CoA. (S)-3-Hydroxybutanoyl-CoA <=> Crotonoyl-CoA + H2O (R03026, EC 4.2.1.17). Catalysed by enoyl-CoA hydratase: BSL84_23375; 3-hydroxyacyl-CoA dehydrogenase / enoyl-CoA hydratase / 3-hydroxybutyryl-CoA epimerase: BSL84_28315.
(10) (S)-3-Hydroxybutanoyl-CoA <=> Acetoacetyl-CoA. (S)-3-Hydroxybutanoyl-CoA + NAD+ <=> Acetoacetyl-CoA + NADH + H+ (R01975, EC 1.1.1.35). Catalysed by 3-hydroxyacyl-CoA dehydrogenase / enoyl-CoA hydratase / 3-hydroxybutyryl-CoA epimerase: BSL84_28315.
(11) Acetoacetyl-CoA => Acetyl-CoA. 2 Acetyl-CoA <=> CoA + Acetoacetyl-CoA (R00238, EC 2.3.1.9). Catalysed by acetyl-CoA C-acetyltransferase: BSL84_03225, BSL84_08740, BSL84_10400, BSL84_13275, BSL84_23090, BSL84_28310.

## Further reactions
* Enzyme N6-(dihydrolipoyl)lysine => Enzyme N6-(lipoyl)lysine. Enzyme N6-(dihydrolipoyl)lysine + NAD+ <=> Enzyme N6-(lipoyl)lysine + NADH + H+ (R07618, EC 1.8.1.4). Catalysed by dihydrolipoyl dehydrogenase: BSL84_09605, BSL84_26360.
* 4-Trimethylammoniobutanal => 4-Trimethylammoniobutanoate. 4-Trimethylammoniobutanal + NAD+ + H2O <=> 4-Trimethylammoniobutanoate + NADH + H+ (R03283, EC 1.2.1.3). Catalysed by aldehyde dehydrogenase (NAD+): BSL84_04130, BSL84_06000, BSL84_07330, BSL84_10360, BSL84_16070, BSL84_20785.

The pathway described above: Lysine degradation - Streptomyces sp. TN58
KEGG pathway sttn00310
Class: Metabolism > Amino acid metabolism
